Transport, extracellular in Clostridium sp. SS2/1
Subsystem of Clostridium sp. SS2/1 (cgj-tang/MAMBO_MCMC_run), a genome-scale metabolic model of Clostridium sp. SS2/1. It holds 62 reactions and 46 genes.
The model file names no subsystems; reactions are grouped by the subsystem or pathway that their identifiers have in BiGG, VMH, KEGG or MetaCyc, so a group may be only a fragment of its pathway.

1. acetaldehyde reversible transport (ACALDt)
   acetaldehyde [extracellular] <=> acetaldehyde [cytosol]

2. acetate transporter (ACtr)
   acetate [extracellular] <=> acetate [cytosol]

3. L-alanyl-L-aspartate transport via ABC system (ALAASPabc)
   L-alanyl-L-aspartate [extracellular] + ATP [cytosol] + H2O [cytosol] => ADP [cytosol] + L-alanyl-L-aspartate [cytosol] + H+ [cytosol] + phosphate [cytosol]
   Genes: 0000000.0.peg.2352 [g76] or 0000000.0.peg.832 [g77]

4. L-alanyl-L-glutamine transport via ABC system (ALAGLNabc)
   L-alanyl-L-glutamine [extracellular] + ATP [cytosol] + H2O [cytosol] => ADP [cytosol] + L-alanyl-L-glutamine [cytosol] + H+ [cytosol] + phosphate [cytosol]
   Genes: 0000000.0.peg.2352 [g76] or 0000000.0.peg.832 [g77]

5. L-alanyl-L-glutamate transport via ABC system (ALAGLUabc)
   L-alanyl-L-glutamate [extracellular] + ATP [cytosol] + H2O [cytosol] => ADP [cytosol] + L-alanyl-L-glutamate [cytosol] + H+ [cytosol] + phosphate [cytosol]
   Genes: 0000000.0.peg.2352 [g76] or 0000000.0.peg.832 [g77]

6. L-alanylglycine transport via ABC system (ALAGLYabc)
   L-alanylglycine [extracellular] + ATP [cytosol] + H2O [cytosol] => ADP [cytosol] + L-alanylglycine [cytosol] + H+ [cytosol] + phosphate [cytosol]
   Genes: 0000000.0.peg.2352 [g76] or 0000000.0.peg.832 [g77]

7. L-alanyl-L-histidine transport via ABC system (ALAHISabc)
   L-alanyl-L-histidine [extracellular] + ATP [cytosol] + H2O [cytosol] => ADP [cytosol] + L-alanyl-L-histidine [cytosol] + H+ [cytosol] + phosphate [cytosol]
   Genes: 0000000.0.peg.2352 [g76] or 0000000.0.peg.832 [g77]

8. L-alanyl-L-leucine transport via ABC system (ALALEUabc)
   L-alanyl-L-leucine [extracellular] + ATP [cytosol] + H2O [cytosol] => ADP [cytosol] + L-alanyl-L-leucine [cytosol] + H+ [cytosol] + phosphate [cytosol]
   Genes: 0000000.0.peg.2352 [g76] or 0000000.0.peg.832 [g77]

9. L-alanyl-L-threonine transport via ABC system (ALATHRabc)
   L-alanyl-L-threonine [extracellular] + ATP [cytosol] + H2O [cytosol] => ADP [cytosol] + L-alanyl-L-threonine [cytosol] + H+ [cytosol] + phosphate [cytosol]
   Genes: 0000000.0.peg.2352 [g76] or 0000000.0.peg.832 [g77]

10. L-alanine reversible transport via proton symport (ALAt2r)
   L-alanine [extracellular] + H+ [extracellular] <=> L-alanine [cytosol] + H+ [cytosol]

11. arsenite transport via diffusion (ASO3t)
   arsenite [extracellular] <=> arsenite [cytosol]
   Genes: 0000000.0.peg.1683 [g107]

12. Transport of (R)-3-hydroxybutanoate [extraorganism-cytosol](passive) (BHBtp)
   (R)-3-hydroxybutyrate [extracellular] <=> (R)-3-hydroxybutyrate [cytosol]
   Genes: 0000000.0.peg.2935 [g143]

13. Biotin transport via ABC system (BTNabc)
   ATP [cytosol] + Biotin [extracellular] + H2O [cytosol] => ADP [cytosol] + Biotin [cytosol] + H+ [cytosol] + phosphate [cytosol]
   Genes: 0000000.0.peg.787 [g148]

14. Butyrate transport via proton symport, reversible (BUTt2r)
   butyrate [extracellular] + H+ [extracellular] <=> butyrate [cytosol] + H+ [cytosol]

15. L-cysteinylglycine transport via ABC system (CGLYabc)
   ATP [cytosol] + L-cysteinylglycine [extracellular] + H2O [cytosol] => ADP [cytosol] + L-cysteinylglycine [cytosol] + H+ [cytosol] + phosphate [cytosol]
   Genes: 0000000.0.peg.2352 [g76] or 0000000.0.peg.832 [g77]

16. CO2 transporter via diffusion (CO2t)
   CO2 [extracellular] <=> CO2 [cytosol]

17. L-cysteine reversible transport via proton symport (CYSt2r)
   L-cysteine [extracellular] + H+ [extracellular] <=> L-cysteine [cytosol] + H+ [cytosol]

18. M-diaminopimelic acid ABC transport (DAPabc)
   meso-2,6-Diaminoheptanedioate [extracellular] + ATP [cytosol] + H2O [cytosol] => meso-2,6-Diaminoheptanedioate [cytosol] + ADP [cytosol] + H+ [cytosol] + phosphate [cytosol]

19. Deoxyribose transport via ABC system (DRIBabc)
   ATP [cytosol] + 2-deoxy-D-ribose [extracellular] + H2O [cytosol] => ADP [cytosol] + 2-deoxy-D-ribose [cytosol] + H+ [cytosol] + phosphate [cytosol]
   Genes: 0000000.0.peg.858 [g232]

20. D-lactate transport via proton symport (D_LACt2)
   H+ [extracellular] + (R)-lactate [extracellular] <=> H+ [cytosol] + (R)-lactate [cytosol]

21. ethanol reversible transport (ETOHt), EC 2.8.2.4
   ethanol [extracellular] <=> ethanol [cytosol]

22. formate transport via diffusion (FORt)
   Formate [extracellular] <=> Formate [cytosol]

23. Glycyl-L-asparagine transport via ABC system (GLYASNabc)
   ATP [cytosol] + Glycyl-L-asparagine [extracellular] + H2O [cytosol] => ADP [cytosol] + Glycyl-L-asparagine [cytosol] + H+ [cytosol] + phosphate [cytosol]
   Genes: 0000000.0.peg.2352 [g76] or 0000000.0.peg.832 [g77]

24. Glycyl-L-aspartate transport via ABC system (GLYASPabc)
   ATP [cytosol] + Glycyl-L-aspartate [extracellular] + H2O [cytosol] => ADP [cytosol] + Glycyl-L-aspartate [cytosol] + H+ [cytosol] + phosphate [cytosol]
   Genes: 0000000.0.peg.2352 [g76] or 0000000.0.peg.832 [g77]

25. glycerol transport via channel (GLYCt), EC 1.1.3.15
   Glycerol [cytosol] <=> Glycerol [extracellular]
   Genes: 0000000.0.peg.1913 [g362]

26. Glycyl-L-glutamine transport via ABC system (GLYGLNabc)
   ATP [cytosol] + Glycyl-L-glutamine [extracellular] + H2O [cytosol] => ADP [cytosol] + Glycyl-L-glutamine [cytosol] + H+ [cytosol] + phosphate [cytosol]
   Genes: 0000000.0.peg.2352 [g76] or 0000000.0.peg.832 [g77]

27. Glycyl-L-glutamate transport via ABC system (GLYGLUabc)
   ATP [cytosol] + Glycyl-L-glutamate [extracellular] + H2O [cytosol] => ADP [cytosol] + Glycyl-L-glutamate [cytosol] + H+ [cytosol] + phosphate [cytosol]
   Genes: 0000000.0.peg.2352 [g76] or 0000000.0.peg.832 [g77]

28. transport of Glycylleucine by the apical PEPT1 amino acid transporters across the brush border cells of the enterocytes of the intestine and renal cells (GLYLEUPEPT1tc)
   Glycylleucine [extracellular] + H+ [extracellular] => Glycylleucine [cytosol] + H+ [cytosol]
   Genes: 0000000.0.peg.2352 [g76] or 0000000.0.peg.832 [g77]

29. hydrolysis of Glycylleucine in the small intestine for cellular uptake (GLYLEUHYDROc), EC 3.4.11.2
   Glycylleucine + H2O <=> Glycine + L-leucine  (cytosol)
   Genes: 0000000.0.peg.147 [g72] or 0000000.0.peg.2095 [g73] or 0000000.0.peg.2299 [g74] or 0000000.0.peg.838 [g75]

30. hydrolysis of Prolylglycine in the small intestine for cellular uptake (GLYPROPRO1c), EC 3.4.13.18
   Glycylproline + H2O <=> Glycine + L-proline  (cytosol)
   Genes: 0000000.0.peg.147 [g72] or 0000000.0.peg.2095 [g73] or 0000000.0.peg.2299 [g74] or 0000000.0.peg.838 [g75]

31. glycine reversible transport via proton symport (GLYt2r)
   Glycine [extracellular] + H+ [extracellular] <=> Glycine [cytosol] + H+ [cytosol]

32. proline transporter (PROt4r)
   Sodium [extracellular] + L-proline [extracellular] <=> Sodium [cytosol] + L-proline [cytosol]
   Genes: 0000000.0.peg.945 [g579]

33. Glycyl-L-methionine transport via ABC system (GLYMETabc)
   ATP [cytosol] + Glycyl-L-methionine [extracellular] + H2O [cytosol] => ADP [cytosol] + Glycyl-L-methionine [cytosol] + H+ [cytosol] + phosphate [cytosol]
   Genes: 0000000.0.peg.2352 [g76] or 0000000.0.peg.832 [g77]

34. Glycyl-L-phenylalanine transport via ABC system (GLYPHEabc)
   ATP [cytosol] + Glycylphenylalanine [extracellular] + H2O [cytosol] => ADP [cytosol] + Glycylphenylalanine [cytosol] + H+ [cytosol] + phosphate [cytosol]
   Genes: 0000000.0.peg.2352 [g76] or 0000000.0.peg.832 [g77]

35. Glycyl-L-proline transport via ABC system (GLYPROabc)
   ATP [cytosol] + Glycylproline [extracellular] + H2O [cytosol] => ADP [cytosol] + Glycylproline [cytosol] + H+ [cytosol] + phosphate [cytosol]
   Genes: 0000000.0.peg.2352 [g76] or 0000000.0.peg.832 [g77]

36. H2O transport via diffusion (H2Ot)
   H2O [extracellular] <=> H2O [cytosol]

37. h2s transport (diffusion) (H2St)
   Hydrogen sulfide [extracellular] <=> Hydrogen sulfide [cytosol]

38. Mercury (Hg+2) ABC transporter (HG2abc)
   ATP [cytosol] + H2O [cytosol] + Hg2+ [cytosol] => ADP [cytosol] + H+ [cytosol] + Hg2+ [extracellular] + phosphate [cytosol]
   Genes: 0000000.0.peg.121 [g155] or 0000000.0.peg.1636 [g156] or 0000000.0.peg.177 [g157] or 0000000.0.peg.2523 [g158]

39. Hypoxanthine transport (HYXNt)
   Hypoxanthine [extracellular] <=> Hypoxanthine [cytosol]
   Genes: 0000000.0.peg.1191 [g398]

40. L-lysine reversible transport via proton symport (LYSt2r)
   H+ [extracellular] + L-lysinium(1+) [extracellular] <=> H+ [cytosol] + L-lysinium(1+) [cytosol]

41. L-lactate reversible transport via proton symport (L_LACt2r)
   H+ [extracellular] + (S)-lactate [extracellular] <=> H+ [cytosol] + (S)-lactate [cytosol]
   Genes: 0000000.0.peg.2685 [g436]

42. Melibiose transport in via symport, reversible (MELIBt2r)
   H+ [extracellular] + Melibiose [extracellular] <=> H+ [cytosol] + Melibiose [cytosol]
   Genes: 0000000.0.peg.861 [g460]

43. L-methionyl-L-alanine transport via ABC system (METALAabc)
   ATP [cytosol] + H2O [cytosol] + L-methionyl-L-alanine [extracellular] => ADP [cytosol] + H+ [cytosol] + L-methionyl-L-alanine [cytosol] + phosphate [cytosol]
   Genes: 0000000.0.peg.2352 [g76] or 0000000.0.peg.832 [g77]

44. Nicotinic acid transport by proton symport reversible (NACt2r)
   H+ [cytosol] + Nicotinate [cytosol] <=> H+ [extracellular] + Nicotinate [extracellular]

45. sodium proton antiporter (H:NA is 1:1) (NAt3_1)
   H+ [extracellular] + Sodium [cytosol] <=> H+ [cytosol] + Sodium [extracellular]
   Genes: (0000000.0.peg.1328 [g484] and 0000000.0.peg.585 [g485] and 0000000.0.peg.839 [g486]) or (0000000.0.peg.1328 [g484] and 0000000.0.peg.839 [g486]) or 0000000.0.peg.585 [g485]

46. NH4tb, EC 3.2.1.18
   Ammonium [extracellular] <=> Ammonium [cytosol]
   Genes: 0000000.0.peg.1038 [g488] and 0000000.0.peg.1041 [g489]

47. o2 transport (diffusion) (O2t), EC 3.1.3.5
   O2 [extracellular] <=> O2 [cytosol]

48. Lead (Pb+2) ABC transporter (PBt)
   ATP [cytosol] + H2O [cytosol] + Lead [cytosol] => ADP [cytosol] + H+ [cytosol] + Lead [extracellular] + phosphate [cytosol]
   Genes: 0000000.0.peg.121 [g155] or 0000000.0.peg.1636 [g156] or 0000000.0.peg.177 [g157] or 0000000.0.peg.2523 [g158]

49. Pantothenate sodium symporter (PNTOt4)
   Sodium [extracellular] + (R)-Pantothenate [extracellular] => Sodium [cytosol] + (R)-Pantothenate [cytosol]
   Genes: 0000000.0.peg.1596 [g557]

50. pyridoxamine transport via diffusion (PYDAMtr), EC 4.2.3.12
   Pyridoxamine [extracellular] <=> Pyridoxamine [cytosol]
   Genes: 411484.7.peg.2057 [g258]

51. pyridoxine transport via diffusion (PYDXNtr), EC 3.4.2.1
   Pyridoxine [extracellular] <=> Pyridoxine [cytosol]
   Genes: 411484.7.peg.2057 [g258]

52. Pyridoxal transport (PYDXtr), EC 3.4.2.1
   Pyridoxal [extracellular] <=> Pyridoxal [cytosol]
   Genes: 411484.7.peg.2057 [g258]

53. D-ribose transport out via ABC system (RIBABCte)
   ATP [cytosol] + H2O [cytosol] + D-ribose [cytosol] => ADP [cytosol] + H+ [cytosol] + phosphate [cytosol] + D-ribose [extracellular]
   Genes: 0000000.0.peg.858 [g232]

54. riboflavin transport in via proton symport reversible (RIBFLVt2r)
   H+ [extracellular] + Riboflavin [extracellular] <=> H+ [cytosol] + Riboflavin [cytosol]
   Genes: 0000000.0.peg.80 [g605]

55. succinate transport via proton symport (SUCCt2r)
   H+ [extracellular] + Succinate [extracellular] <=> H+ [cytosol] + Succinate [cytosol]

56. Urea transport via facilitate diffusion (UREAt), EC 2.7.4.14
   Urea [extracellular] <=> Urea [cytosol]

57. D-xylose reversible transport (XYLt), EC 1.1.1.204
   aldehydo-D-xylose [extracellular] <=> aldehydo-D-xylose [cytosol]
   Genes: 0000000.0.peg.1516 [g704] or 0000000.0.peg.2942 [g705] or 0000000.0.peg.2950 [g706]

58. Major Facilitator(MFS) TCDB:2.A.18.6.3 (r1144)
   L-glutamate(1-) [extracellular] + Sodium [extracellular] => L-glutamate(1-) [cytosol] + Sodium [cytosol]
   Genes: 0000000.0.peg.1023 [g357] or 0000000.0.peg.1116 [g826] or 0000000.0.peg.1256 [g827]

59. Active transport (r1162), EC 4.1.3.6
   ATP [cytosol] + H2O [cytosol] + sulfate [cytosol] => ADP [cytosol] + H+ [cytosol] + phosphate [cytosol] + sulfate [extracellular]
   Genes: 0000000.0.peg.492 [g683] and 0000000.0.peg.493 [g828] and 0000000.0.peg.494 [g829] and 0000000.0.peg.495 [g684]

60. Major Facilitator(MFS) TCDB:2.A.1.14.6 (r2137)
   Chloride [extracellular] <=> Chloride [cytosol]
   Genes: 0000000.0.peg.1112 [g830] or 0000000.0.peg.1459 [g831]

61. potassium transport via uniport reversible (facilitated diffusion) (Kt1r)
   potassium [extracellular] <=> potassium [cytosol]
   Genes: 0000000.0.peg.510 [g421]

62. potassium proton antiporter irreversible (Kt3)
   H+ [extracellular] + potassium [cytosol] => H+ [cytosol] + potassium [extracellular]
   Genes: (0000000.0.peg.1016 [g422] and 0000000.0.peg.1017 [g423]) or (0000000.0.peg.2442 [g424] and 0000000.0.peg.2443 [g425]) or (0000000.0.peg.959 [g426] and 0000000.0.peg.960 [g427])

Genes: 0000000.0.peg.2352, 0000000.0.peg.832, 0000000.0.peg.1683, 0000000.0.peg.2935, 0000000.0.peg.787, 0000000.0.peg.858, 0000000.0.peg.1913, 0000000.0.peg.147, 0000000.0.peg.2095, 0000000.0.peg.2299, 0000000.0.peg.838, 0000000.0.peg.121, 0000000.0.peg.1636, 0000000.0.peg.177, 0000000.0.peg.2523, 0000000.0.peg.1191, 0000000.0.peg.510, 0000000.0.peg.1016, 0000000.0.peg.1017, 0000000.0.peg.2442, 0000000.0.peg.2443, 0000000.0.peg.959, 0000000.0.peg.960, 0000000.0.peg.2685, 0000000.0.peg.861, 0000000.0.peg.1328, 0000000.0.peg.585, 0000000.0.peg.839, 0000000.0.peg.1038, 0000000.0.peg.1041, 0000000.0.peg.1596, 0000000.0.peg.945, 411484.7.peg.2057, 0000000.0.peg.80, 0000000.0.peg.1516, 0000000.0.peg.2942, 0000000.0.peg.2950, 0000000.0.peg.1023, 0000000.0.peg.1116, 0000000.0.peg.1256, 0000000.0.peg.492, 0000000.0.peg.493, 0000000.0.peg.494, 0000000.0.peg.495, 0000000.0.peg.1112, 0000000.0.peg.1459